Vitamin B6 metabolism - Methanosarcina sp. WWM596
KEGG pathway meq00750
Organism: Methanosarcina sp. WWM596 (Prokaryotes > Archaea > Methanobacteriota > Methanosarcina)
Derived from the reference map by orthology, which does not show that the pathway is active here.
Class: Metabolism > Metabolism of cofactors and vitamins

Reactions:
  2-Oxo-3-hydroxy-4-phosphobutanoate <=> O-Phospho-4-hydroxy-L-threonine. O-Phospho-4-hydroxy-L-threonine + 2-Oxoglutarate <=> 2-Oxo-3-hydroxy-4-phosphobutanoate + L-Glutamate (R05085, EC 2.6.1.52). Catalysed by phosphoserine aminotransferase: MSWHS_1722.
  D-Ribose 5-phosphate + D-Glyceraldehyde 3-phosphate + L-Glutamine => Pyridoxal phosphate. D-Ribose 5-phosphate + D-Glyceraldehyde 3-phosphate + L-Glutamine <=> Pyridoxal phosphate + L-Glutamate + 3 H2O + Orthophosphate (R10089, EC 4.3.3.6). Catalysed by pyridoxal 5'-phosphate synthase pdxS subunit: MSWHS_1361; pyridoxal 5'-phosphate synthase pdxT subunit: MSWHS_1360.
  O-Phospho-4-hydroxy-L-threonine => 4-Hydroxy-L-threonine. O-Phospho-4-hydroxy-L-threonine + H2O <=> 4-Hydroxy-L-threonine + Orthophosphate (R05086, EC 4.2.3.1). Catalysed by threonine synthase: MSWHS_2928.

Modules complete in this genome:
  Pyridoxal phosphate biosynthesis, R5P + glyceraldehyde-3P + glutamine => pyridoxal-P (M00916)
